Reactions with no subsystem in an organism or community that the file does not name (part 3 of 10)
Subsystem of Model Exported from COBRA Toolbox (pwendering/COMMIT), a genome-scale metabolic model of an organism or community that the file does not name. It holds 1981 reactions and 1003 genes.

374. MNXR138720_c
   ATP + 2-(Formamido)-N1-(5-phospho-D-ribosyl)acetamidine → 2 H+ + 5-amino-1-(5-phospho-D-ribosyl)imidazole + ADP + Phosphate  (cytosol)
   Genes: Soil745|Soil745.peg.2967

375. MNXR95633_c
   5-amino-1-(5-phospho-D-ribosyl)imidazole + H2O → Glycolaldehyde + 0.5 O2 + 4-Amino-5-hydroxymethyl-2-methylpyrimidine + Phosphate  (cytosol)
   Genes: Soil745|Soil745.peg.61

376. MNXR100060_c
   H2O + Glycolaldehyde + Nicotinamide adenine dinucleotide → 2 H+ + Nicotinamide adenine dinucleotide - reduced + Glycolate  (cytosol)
   Genes: Soil745|Soil745.peg.1130 or Soil745|Soil745.peg.3120 or Soil745|Soil745.peg.3665 or Soil745|Soil745.peg.3710

377. MNXR100338_c
   Glycolate + O2 → Hydrogen peroxide + Glyoxylate  (cytosol)
   Genes: Soil745|Soil745.peg.710 or Soil745|Soil745.peg.711

378. MNXR100303_c
   H+ + 2 Glyoxylate → CO2 + 2-Hydroxy-3-oxopropanoate  (cytosol)
   Genes: Soil745|Soil745.peg.265 or (Soil745|Soil745.peg.2029 and Soil745|Soil745.peg.5067)

379. MNXR100682_c
   (R)-Glycerate + Nicotinamide adenine dinucleotide ⇌ H+ + Nicotinamide adenine dinucleotide - reduced + 2-Hydroxy-3-oxopropanoate  (cytosol)
   Genes: Soil745|Soil745.peg.3752

380. MNXR141901_c
   Nicotinamide adenine dinucleotide + Glycerate ⇌ H+ + Nicotinamide adenine dinucleotide - reduced + 2-Hydroxy-3-oxopropanoate  (cytosol)
   Genes: Soil745|Soil745.peg.3752

381. MNXR141902_c
   Nicotinamide adenine dinucleotide phosphate + Glycerate ⇌ H+ + 2-Hydroxy-3-oxopropanoate + Nicotinamide adenine dinucleotide phosphate - reduced  (cytosol)
   Genes: Soil745|Soil745.peg.3752

382. MNXR100304_c
   H2O + Glyoxylate + Nicotinamide adenine dinucleotide → 2 H+ + Nicotinamide adenine dinucleotide - reduced + Oxalate  (cytosol)
   Genes: Soil745|Soil745.peg.3665

383. MNXR99616_c
   Oxalate + Formyl-CoA ⇌ Formate + Oxalyl-CoA  (cytosol)
   Genes: Soil745|Soil745.peg.1803 or Soil745|Soil745.peg.3623

384. MNXR99475_c
   Formate + Nicotinamide adenine dinucleotide → Nicotinamide adenine dinucleotide - reduced + CO2  (cytosol)
   Genes: (Soil745|Soil745.peg.1700 and Soil745|Soil745.peg.2328) or (Soil745|Soil745.peg.2328 and Soil745|Soil745.peg.2330) or (Soil745|Soil745.peg.2328 and Soil745|Soil745.peg.3121)

385. MNXR100042_c
   ATP + Formate + N1-(5-Phospho-D-ribosyl)glycinamide → H+ + N2-Formyl-N1-(5-phospho-D-ribosyl)glycinamide + ADP + Phosphate  (cytosol)
   Genes: Soil745|Soil745.peg.2159

386. MNXR108904_c
   H2O + ATP + L-Glutamine + N2-Formyl-N1-(5-phospho-D-ribosyl)glycinamide → H+ + 5 Phosphoribosylformylglycinamidine + ADP + L-Glutamate + Phosphate  (cytosol)
   Genes: Soil745|Soil745.peg.2965 and Soil745|Soil745.peg.2964 and Soil745|Soil745.peg.2963

387. MNXR108734_c
   5 Phosphoribosylformylglycinamidine + ATP ⇌ H+ + AIR + ADP + Phosphate  (cytosol)
   Genes: Soil745|Soil745.peg.2967

388. MNXR134814_c
   ATP + AIR + Bicarbonate → H+ + 5-amino-1-(5-phospho-D-ribosyl)imidazole-4-carboxylate + ADP + Phosphate  (cytosol)
   Genes: Soil745|Soil745.peg.2959 and Soil745|Soil745.peg.2958

389. MNXR95645_c
   5-amino-1-(5-phospho-D-ribosyl)imidazole-4-carboxylate ⇌ 5-phosphoribosyl-5-carboxyaminoimidazole  (cytosol)
   Genes: Soil745|Soil745.peg.1547

390. MNXR108987_c
   ATP + L-Aspartate + 5-amino-1-(5-phospho-D-ribosyl)imidazole-4-carboxylate → H+ + (S)-2-[5-Amino-1-(5-phospho-D-ribosyl)imidazole-4-carboxamido]succinate + ADP + Phosphate  (cytosol)
   Genes: Soil745|Soil745.peg.2962

391. MNXR108735_c
   H+ + 5-amino-1-(5-phospho-D-ribosyl)imidazole-4-carboxylate → CO2 + AIR  (cytosol)
   Genes: (Soil745|Soil745.peg.2959 and Soil745|Soil745.peg.2958) or Soil745|Soil745.peg.2959 or Soil745|Soil745.peg.2958

392. MNXR136143_c
   H2O + AIR ⇌ H+ + Glycolaldehyde + 0.5 O2 + 4-Amino-5-hydroxymethyl-2-methylpyrimidine + Phosphate  (cytosol)
   Genes: Soil745|Soil745.peg.61

393. MNXR107168_c
   2-dehydro-3-deoxy-D-arabinonate ⇌ Pyruvate + Glycolaldehyde  (cytosol)
   Genes: Soil745|Soil745.peg.1540

394. MNXR100998_c
   Dihydrolipoyl carrier protein LarG + Menaquinol 8 + 2 Pyruvate ⇌ Lipoyl carrier protein LarG + 2 D-Lactate + Menaquinone 8  (cytosol)
   Genes: Soil745|Soil745.peg.1752

395. MNXR140040_c
   D-Lactate + 2 Cytochromes-C-Oxidized → 2 H+ + Pyruvate + 4 Ferrocytochrome C  (cytosol)
   Genes: Soil745|Soil745.peg.192

396. MNXR101040_c
   L-Lactate + Nicotinamide adenine dinucleotide ⇌ H+ + Nicotinamide adenine dinucleotide - reduced + Pyruvate  (cytosol)
   Genes: Soil745|Soil745.peg.4734

397. MNXR102391_c
   Pyruvate + ATP + Bicarbonate → H+ + Oxaloacetate + ADP + Phosphate  (cytosol)
   Genes: Soil745|Soil745.peg.1890 or Soil745|Soil745.peg.1891 or Soil745|Soil745.peg.2940

398. MNXR101439_c
   Nicotinamide adenine dinucleotide + L-Malate ⇌ H+ + Nicotinamide adenine dinucleotide - reduced + Oxaloacetate  (cytosol)
   Genes: Soil745|Soil745.peg.743

399. MNXR102097_c
   H+ + Oxaloacetate → CO2 + Pyruvate  (cytosol)
   Genes: Soil745|Soil745.peg.1890

400. MNXR102425_c
   Coenzyme A + Pyruvate + Nicotinamide adenine dinucleotide → Nicotinamide adenine dinucleotide - reduced + CO2 + Acetyl-CoA  (cytosol)
   Genes: (Soil745|Soil745.peg.342 and Soil745|Soil745.peg.343 and Soil745|Soil745.peg.3787) or (Soil745|Soil745.peg.3784 and Soil745|Soil745.peg.3785 and Soil745|Soil745.peg.3786 and Soil745|Soil745.peg.3787)

401. MNXR100911_c
   23 H+ + Acetyl-CoA + 8 Malonyl-CoA + 16 Nicotinamide adenine dinucleotide phosphate - reduced → 9 Coenzyme A + 8 CO2 + 7 H2O + Octadecanoate (n-C18:0) + 16 Nicotinamide adenine dinucleotide phosphate  (cytosol)
   Genes: Soil745|Soil745.peg.5172 or (Soil745|Soil745.peg.2840 and Soil745|Soil745.peg.2841 and Soil745|Soil745.peg.3592 and Soil745|Soil745.peg.493 and Soil745|Soil745.peg.494) or (Soil745|Soil745.peg.2446 and Soil745|Soil745.peg.2840 and Soil745|Soil745.peg.2841 and Soil745|Soil745.peg.3067 and Soil745|Soil745.peg.3285 and Soil745|Soil745.peg.494)

402. MNXR99259_c
   9 Coenzyme A + 8 H2O + Octadecanoate (n-C18:0) + ATP + 8 Flavin adenine dinucleotide oxidized + 8 Nicotinamide adenine dinucleotide → 8 H+ + 8 Nicotinamide adenine dinucleotide - reduced + Diphosphate + AMP + 9 Acetyl-CoA + 8 Flavin adenine dinucleotide reduced  (cytosol)
   Genes: Soil745|Soil745.peg.4086

403. MNXR100913_c
   H+ + Malonyl-[acyl-carrier protein] + Acetyl-CoA → Coenzyme A + Acetoacetyl-ACP + CO2  (cytosol)
   Genes: Soil745|Soil745.peg.5172

404. MNXR96373_c
   11 H+ + Acetoacetyl-ACP + 3 Malonyl-[acyl-carrier protein] + 8 Nicotinamide adenine dinucleotide phosphate - reduced → 3 CO2 + 4 H2O + 8 Nicotinamide adenine dinucleotide phosphate + 3 Acyl carrier protein + Decanoyl-ACP (n-C10:0ACP)  (cytosol)
   Genes: (Soil745|Soil745.peg.294 and Soil745|Soil745.peg.3751) or (Soil745|Soil745.peg.294 and Soil745|Soil745.peg.4435)

405. MNXR138014_c
   H2O + Acyl carrier protein → H+ + Apoprotein + Pantetheine 4'-phosphate  (cytosol)
   Genes: Soil745|Soil745.peg.2103 or Soil745|Soil745.peg.4514

406. MNXR95403_c
   Coenzyme A + Apoprotein → H+ + Adenosine 3',5'-bisphosphate + Acyl carrier protein  (cytosol)
   Genes: Soil745|Soil745.peg.5129

407. MNXR96321_c
   H2O + Adenosine 3',5'-bisphosphate → AMP + Phosphate  (cytosol)

408. MNXR101421_c
   Malonyl-CoA + Acyl carrier protein ⇌ Coenzyme A + Malonyl-[acyl-carrier protein]  (cytosol)
   Genes: Soil745|Soil745.peg.1966 or Soil745|Soil745.peg.2839

409. MNXR94956_c
   H+ + Malonyl-[acyl-carrier protein] + Cis-dec-3-enoyl-[acyl-carrier protein] (n-C10:1) → CO2 + 3-oxo-cis-dodec-5-enoyl-[acyl-carrier protein] + Acyl carrier protein  (cytosol)
   Genes: Soil745|Soil745.peg.5172

410. MNXR94943_c
   H+ + Nicotinamide adenine dinucleotide phosphate - reduced + 3-oxo-cis-dodec-5-enoyl-[acyl-carrier protein] → Nicotinamide adenine dinucleotide phosphate + (R)-3-hydroxy-cis-dodec-5-enoyl-[acyl-carrier protein]  (cytosol)
   Genes: Soil745|Soil745.peg.1127 or Soil745|Soil745.peg.1968 or Soil745|Soil745.peg.3726 or Soil745|Soil745.peg.4436

411. MNXR94878_c
   (R)-3-hydroxy-cis-dodec-5-enoyl-[acyl-carrier protein] → H2O + Trans-3-cis-5-dodecenoyl-[acyl-carrier protein]  (cytosol)

412. MNXR97849_c
   H+ + Nicotinamide adenine dinucleotide - reduced + Trans-3-cis-5-dodecenoyl-[acyl-carrier protein] → Cis-dodec-5-enoyl-[acyl-carrier protein] (n-C12:1) + Nicotinamide adenine dinucleotide  (cytosol)
   Genes: Soil745|Soil745.peg.1768

413. MNXR94958_c
   H+ + Cis-dodec-5-enoyl-[acyl-carrier protein] (n-C12:1) + Malonyl-[acyl-carrier protein] → CO2 + 3-oxo-cis-myristol-7-eoyl-[acyl-carrier protein] + Acyl carrier protein  (cytosol)
   Genes: Soil745|Soil745.peg.5172

414. MNXR94945_c
   H+ + Nicotinamide adenine dinucleotide phosphate - reduced + 3-oxo-cis-myristol-7-eoyl-[acyl-carrier protein] → Nicotinamide adenine dinucleotide phosphate + (R)-3-hydroxy-cis-myristol-7-eoyl-[acyl-carrier protein]  (cytosol)
   Genes: Soil745|Soil745.peg.1127 or Soil745|Soil745.peg.1968 or Soil745|Soil745.peg.3726 or Soil745|Soil745.peg.4436

415. MNXR94880_c
   (R)-3-hydroxy-cis-myristol-7-eoyl-[acyl-carrier protein] → H2O + Trans-3-cis-7-myristoleoyl-[acyl-carrier protein]  (cytosol)

416. MNXR97853_c
   H+ + Nicotinamide adenine dinucleotide - reduced + Trans-3-cis-7-myristoleoyl-[acyl-carrier protein] → Cis-tetradec-7-enoyl-[acyl-carrier protein] (n-C14:1) + Nicotinamide adenine dinucleotide  (cytosol)
   Genes: Soil745|Soil745.peg.1768

417. MNXR95397_c
   H+ + Cis-tetradec-7-enoyl-[acyl-carrier protein] (n-C14:1) + Phosphate → Tetradecanoyl-phosphate (n-C14:1) + Acyl carrier protein  (cytosol)
   Genes: Soil745|Soil745.peg.2839 or Soil745|Soil745.peg.2842

418. MNXR95878_c
   Tetradecanoyl-phosphate (n-C14:1) + H2O → 2 H+ + Tetradecenoate (n-C14:1) + Phosphate  (cytosol)

419. MNXR94759_c
   ATP + 2-Acyl-sn-glycero-3-phosphoethanolamine (n-C14:1) + Tetradecenoate (n-C14:1) → Diphosphate + AMP + Phosphatidylethanolamine (ditetradec-7-enoyl, n-C14:1)  (cytosol)

420. MNXR94773_c
   ATP + 2-Acyl-sn-glycero-3-phosphoglycerol (n-C14:1) + Tetradecenoate (n-C14:1) → Diphosphate + AMP + Phosphatidylglycerol (ditetradec-7-enoyl, n-C14:1)  (cytosol)

421. MNXR123649_c
   Coenzyme A + Myristoyl ACP ⇌ Tetradecanoyl-CoA (n-C14:0CoA) + Acyl carrier protein  (cytosol)
   Genes: Soil745|Soil745.peg.2841

422. MNXR99129_c
   H2O + Tetradecanoyl-CoA (n-C14:0CoA) → H+ + Coenzyme A + Tetradecanoate (n-C14:0)  (cytosol)
   Genes: Soil745|Soil745.peg.3679

423. MNXR99245_c
   7 Coenzyme A + Tetradecanoate (n-C14:0) + 6 H2O + ATP + 6 Flavin adenine dinucleotide oxidized + 6 Nicotinamide adenine dinucleotide → 6 H+ + 6 Nicotinamide adenine dinucleotide - reduced + Diphosphate + AMP + 7 Acetyl-CoA + 6 Flavin adenine dinucleotide reduced  (cytosol)
   Genes: Soil745|Soil745.peg.4086

424. MNXR100915_c
   22 H+ + Acetyl-CoA + 8 Malonyl-CoA + 15 Nicotinamide adenine dinucleotide phosphate - reduced → 9 Coenzyme A + 8 CO2 + 7 H2O + Octadecenoate (n-C18:1) + 15 Nicotinamide adenine dinucleotide phosphate  (cytosol)
   Genes: Soil745|Soil745.peg.5172 or (Soil745|Soil745.peg.2840 and Soil745|Soil745.peg.2841 and Soil745|Soil745.peg.3592 and Soil745|Soil745.peg.493 and Soil745|Soil745.peg.494) or (Soil745|Soil745.peg.2446 and Soil745|Soil745.peg.2840 and Soil745|Soil745.peg.2841 and Soil745|Soil745.peg.3067 and Soil745|Soil745.peg.3285 and Soil745|Soil745.peg.494)

425. MNXR99168_c
   Coenzyme A + ATP + Octadecenoate (n-C18:1) → Diphosphate + AMP + Octadecenoyl-CoA (n-C18:1CoA)  (cytosol)
   Genes: Soil745|Soil745.peg.1892 or Soil745|Soil745.peg.427 or Soil745|Soil745.peg.695

426. MNXR96942_c
   Octadecenoyl-CoA (n-C18:1CoA) ⇌ Trans-Octadec-2-enoyl-CoA  (cytosol)
   Genes: Soil745|Soil745.peg.1587 or Soil745|Soil745.peg.286 or Soil745|Soil745.peg.3722 or Soil745|Soil745.peg.3727 or Soil745|Soil745.peg.394 or Soil745|Soil745.peg.907

427. MNXR95317_c
   Stearoyl-CoA (n-C18:0CoA) + Flavin adenine dinucleotide oxidized ⇌ Flavin adenine dinucleotide reduced + Trans-Octadec-2-enoyl-CoA  (cytosol)
   Genes: Soil745|Soil745.peg.1969 or Soil745|Soil745.peg.1970 or Soil745|Soil745.peg.4087

428. MNXR97893_c
   (S)-3-Hydroxyoctadecanoyl-CoA ⇌ H2O + Trans-Octadec-2-enoyl-CoA  (cytosol)
   Genes: Soil745|Soil745.peg.1587 or Soil745|Soil745.peg.286 or Soil745|Soil745.peg.3722 or Soil745|Soil745.peg.3727 or Soil745|Soil745.peg.394

429. MNXR100917_c
   17 H+ + Acetyl-CoA + 6 Malonyl-CoA + 12 Nicotinamide adenine dinucleotide phosphate - reduced → 7 Coenzyme A + 6 CO2 + Tetradecanoate (n-C14:0) + 5 H2O + 12 Nicotinamide adenine dinucleotide phosphate  (cytosol)
   Genes: Soil745|Soil745.peg.5172 or (Soil745|Soil745.peg.2840 and Soil745|Soil745.peg.2841 and Soil745|Soil745.peg.3592 and Soil745|Soil745.peg.493 and Soil745|Soil745.peg.494) or (Soil745|Soil745.peg.2446 and Soil745|Soil745.peg.2840 and Soil745|Soil745.peg.2841 and Soil745|Soil745.peg.3067 and Soil745|Soil745.peg.3285 and Soil745|Soil745.peg.494)

430. MNXR99396_c
   3 H+ + Tetradecanoate (n-C14:0) + Malonyl-CoA + 2 Nicotinamide adenine dinucleotide phosphate - reduced → Hexadecanoate (n-C16:0) + Coenzyme A + CO2 + H2O + 2 Nicotinamide adenine dinucleotide phosphate  (cytosol)
   Genes: Soil745|Soil745.peg.1966

431. MNXR99257_c
   Hexadecanoate (n-C16:0) + 8 Coenzyme A + 7 H2O + ATP + 7 Flavin adenine dinucleotide oxidized + 7 Nicotinamide adenine dinucleotide → 7 H+ + 7 Nicotinamide adenine dinucleotide - reduced + Diphosphate + AMP + 8 Acetyl-CoA + 7 Flavin adenine dinucleotide reduced  (cytosol)
   Genes: Soil745|Soil745.peg.4086

432. MNXR100923_c
   19 H+ + Acetyl-CoA + 7 Malonyl-CoA + 13 Nicotinamide adenine dinucleotide phosphate - reduced → 8 Coenzyme A + 7 CO2 + 6 H2O + 13 Nicotinamide adenine dinucleotide phosphate + Hexadecenoate (n-C16:1)  (cytosol)
   Genes: Soil745|Soil745.peg.5172 or (Soil745|Soil745.peg.2840 and Soil745|Soil745.peg.2841 and Soil745|Soil745.peg.3592 and Soil745|Soil745.peg.493 and Soil745|Soil745.peg.494) or (Soil745|Soil745.peg.2446 and Soil745|Soil745.peg.2840 and Soil745|Soil745.peg.2841 and Soil745|Soil745.peg.3067 and Soil745|Soil745.peg.3285 and Soil745|Soil745.peg.494)

433. MNXR100924_c
   20 H+ + Acetyl-CoA + 7 Malonyl-CoA + 14 Nicotinamide adenine dinucleotide phosphate - reduced → Hexadecanoate (n-C16:0) + 8 Coenzyme A + 7 CO2 + 6 H2O + 14 Nicotinamide adenine dinucleotide phosphate  (cytosol)
   Genes: Soil745|Soil745.peg.5172 or (Soil745|Soil745.peg.2840 and Soil745|Soil745.peg.2841 and Soil745|Soil745.peg.3592 and Soil745|Soil745.peg.494) or (Soil745|Soil745.peg.2446 and Soil745|Soil745.peg.2840 and Soil745|Soil745.peg.2841 and Soil745|Soil745.peg.3067 and Soil745|Soil745.peg.3285 and Soil745|Soil745.peg.494)

434. MNXR99402_c
   3 H+ + Hexadecanoate (n-C16:0) + Malonyl-CoA + 2 Nicotinamide adenine dinucleotide phosphate - reduced → Coenzyme A + CO2 + H2O + Octadecanoate (n-C18:0) + 2 Nicotinamide adenine dinucleotide phosphate  (cytosol)
   Genes: Soil745|Soil745.peg.1966

435. MNXR142329_c
   H2O + 2-Acyl-sn-glycero-3-phosphoethanolamine (n-C18:0) ⇌ H+ + Octadecanoate (n-C18:0) + Glycerophosphoethanolamine  (cytosol)
   Genes: Soil745|Soil745.peg.3980

436. MNXR101146_c
   H2O + 1-octadecanoyl-sn-glycerol 3-phosphate ⇌ H+ + Octadecanoate (n-C18:0) + Glycerol 3-phosphate  (cytosol)
   Genes: Soil745|Soil745.peg.3980

437. MNXR99164_c
   Coenzyme A + Octadecanoate (n-C18:0) + ATP → Diphosphate + AMP + Stearoyl-CoA (n-C18:0CoA)  (cytosol)
   Genes: Soil745|Soil745.peg.1940 or Soil745|Soil745.peg.1892 or Soil745|Soil745.peg.1971

438. MNXR136209_c
   H+ + Stearoyl-CoA (n-C18:0CoA) + 1-octadecanoyl-sn-glycerol 3-phosphate → Coenzyme A + 1,2-dioctadecanoyl-sn-glycerol 3-phosphate  (cytosol)
   Genes: Soil745|Soil745.peg.4538

439. MNXR127022_c
   Stearoyl-CoA (n-C18:0CoA) + Glycerol 3-phosphate → Coenzyme A + 1-octadecanoyl-sn-glycerol 3-phosphate  (cytosol)
   Genes: Soil745|Soil745.peg.2842 and Soil745|Soil745.peg.1975

440. MNXR119782_c
   Stearoyl acyl carrier protein + Glycerol 3-phosphate ⇌ 1-octadecanoyl-sn-glycerol 3-phosphate + Acyl carrier protein  (cytosol)
   Genes: Soil745|Soil745.peg.1975

441. MNXR114020_c
   H+ + Coenzyme A + hexadecanoyl acp ⇌ Palmitoyl-CoA (n-C16:0CoA) + Acyl carrier protein  (cytosol)
   Genes: Soil745|Soil745.peg.2841

442. MNXR99131_c
   H2O + Palmitoyl-CoA (n-C16:0CoA) → H+ + Hexadecanoate (n-C16:0) + Coenzyme A  (cytosol)
   Genes: Soil745|Soil745.peg.3679

443. MNXR142327_c
   H2O + 2-Acyl-sn-glycero-3-phosphoethanolamine (n-C16:0) ⇌ H+ + Hexadecanoate (n-C16:0) + Glycerophosphoethanolamine  (cytosol)
   Genes: Soil745|Soil745.peg.3980

444. MNXR101144_c
   H2O + 1-hexadecanoyl-sn-glycerol 3-phosphate ⇌ 2 H+ + Hexadecanoate (n-C16:0) + Glycerol 3-phosphate  (cytosol)
   Genes: Soil745|Soil745.peg.3980

445. MNXR99854_c
   Glycerol 3-phosphate + Dodecanoyl-ACP (n-C12:0ACP) → 1-dodecanoyl-sn-glycerol 3-phosphate + Acyl carrier protein  (cytosol)
   Genes: Soil745|Soil745.peg.2839 or Soil745|Soil745.peg.2842

446. MNXR135842_c
   H2O + 1-dodecanoyl-sn-glycerol 3-phosphate ⇌ H+ + ddca + Glycerol 3-phosphate  (cytosol)
   Genes: Soil745|Soil745.peg.3980

447. MNXR120051_c
   Coenzyme A + ATP + ddca ⇌ Diphosphate + AMP + Dodecanoyl-CoA (n-C12:0CoA)  (cytosol)
   Genes: Soil745|Soil745.peg.1940 or Soil745|Soil745.peg.1892 or Soil745|Soil745.peg.1971

448. MNXR95299_c
   Flavin adenine dinucleotide oxidized + Dodecanoyl-CoA (n-C12:0CoA) → Flavin adenine dinucleotide reduced + Trans-Dodec-2-enoyl-CoA  (cytosol)
   Genes: Soil745|Soil745.peg.1969 or Soil745|Soil745.peg.1970 or Soil745|Soil745.peg.4087

449. MNXR99128_c
   H2O + Dodecanoyl-CoA (n-C12:0CoA) → H+ + Coenzyme A + Dodecanoate (n-C12:0)  (cytosol)

450. MNXR99390_c
   3 H+ + Dodecanoate (n-C12:0) + Malonyl-CoA + 2 Nicotinamide adenine dinucleotide phosphate - reduced → Coenzyme A + CO2 + Tetradecanoate (n-C14:0) + H2O + 2 Nicotinamide adenine dinucleotide phosphate  (cytosol)
   Genes: Soil745|Soil745.peg.1966

451. MNXR118590_c
   H+ + Dodecanoyl-CoA (n-C12:0CoA) + an oxidized electron-transfer flavoprotein → Trans-Dodec-2-enoyl-CoA + a reduced electron-transfer flavoprotein  (cytosol)
   Genes: Soil745|Soil745.peg.1893 or Soil745|Soil745.peg.1781

452. MNXR99855_c
   Glycerol 3-phosphate + Myristoyl-ACP (n-C14:0ACP) → 1-tetradecanoyl-sn-glycerol 3-phosphate + Acyl carrier protein  (cytosol)
   Genes: Soil745|Soil745.peg.2839 or Soil745|Soil745.peg.2842

453. MNXR95559_c
   1-tetradecanoyl-sn-glycerol 3-phosphate + Myristoyl-ACP (n-C14:0ACP) → 1,2-ditetradecanoyl-sn-glycerol 3-phosphate + Acyl carrier protein  (cytosol)

454. MNXR97155_c
   H+ + 1,2-ditetradecanoyl-sn-glycerol 3-phosphate + CTP → Diphosphate + CDP-1,2-ditetradecanoylglycerol  (cytosol)
   Genes: Soil745|Soil745.peg.761

455. MNXR102590_c
   CDP-1,2-ditetradecanoylglycerol + Glycerol 3-phosphate → H+ + CMP + Phosphatidylglycerophosphate (ditetradecanoyl, n-C14:0)  (cytosol)

456. MNXR110413_c
   Acetyl-CoA + 7 Malonyl-CoA + Acyl carrier protein ⇌ 7 Coenzyme A + 7 CO2 + 3,5,7,9,11,13,15-Heptaoxo-hexadecanoyl-[acp]  (cytosol)
   Genes: Soil745|Soil745.peg.494 or Soil745|Soil745.peg.5172

457. MNXR112693_c
   8 Malonyl-CoA + Acyl carrier protein ⇌ 8 Coenzyme A + 8 CO2 + 3,5,7,9,11,13,15-Heptaoxo-hexadecanoyl-[acp]  (cytosol)
   Genes: Soil745|Soil745.peg.494 or Soil745|Soil745.peg.5172

458. R12240_c
   Phosphate + 2 an acyl-[acyl-carrier protein] ⇌ Acyl-Phosphates + Acyl carrier protein  (cytosol)
   Genes: Soil745|Soil745.peg.2842

459. MNXR122884_c
   Phosphate + 2 an acyl-[acyl-carrier protein] ⇌ 3 Acetoacetyl-ACP + Acyl-Phosphates  (cytosol)
   Genes: Soil745|Soil745.peg.2842

460. MNXR96378_c
   14 H+ + Acetoacetyl-ACP + 4 Malonyl-[acyl-carrier protein] + 10 Nicotinamide adenine dinucleotide phosphate - reduced → 4 CO2 + 5 H2O + 10 Nicotinamide adenine dinucleotide phosphate + Dodecanoyl-ACP (n-C12:0ACP) + 4 Acyl carrier protein  (cytosol)
   Genes: Soil745|Soil745.peg.1968 or (Soil745|Soil745.peg.1968 and Soil745|Soil745.peg.5172)

461. MNXR99087_c
   H2O + Dodecanoyl-ACP (n-C12:0ACP) → H+ + Dodecanoate (n-C12:0) + Acyl carrier protein  (cytosol)
   Genes: Soil745|Soil745.peg.1966

462. MNXR99392_c
   3 H+ + Malonyl-[acyl-carrier protein] + 2 Nicotinamide adenine dinucleotide phosphate - reduced + Dodecanoyl-ACP (n-C12:0ACP) → CO2 + H2O + 2 Nicotinamide adenine dinucleotide phosphate + Myristoyl-ACP (n-C14:0ACP) + Acyl carrier protein  (cytosol)
   Genes: (Soil745|Soil745.peg.294 and Soil745|Soil745.peg.3751) or (Soil745|Soil745.peg.294 and Soil745|Soil745.peg.4435)

463. MNXR99089_c
   H2O + Myristoyl-ACP (n-C14:0ACP) → H+ + Tetradecanoate (n-C14:0) + Acyl carrier protein  (cytosol)
   Genes: Soil745|Soil745.peg.1966

464. MNXR99398_c
   3 H+ + Malonyl-[acyl-carrier protein] + 2 Nicotinamide adenine dinucleotide phosphate - reduced + Myristoyl-ACP (n-C14:0ACP) → CO2 + H2O + Palmitoyl-ACP (n-C16:0ACP) + 2 Nicotinamide adenine dinucleotide phosphate + Acyl carrier protein  (cytosol)
   Genes: (Soil745|Soil745.peg.294 and Soil745|Soil745.peg.3751) or (Soil745|Soil745.peg.294 and Soil745|Soil745.peg.4435)

465. MNXR95561_c
   Palmitoyl-ACP (n-C16:0ACP) + 1-hexadecanoyl-sn-glycerol 3-phosphate → 1,2-dihexadecanoyl-sn-glycerol 3-phosphate + Acyl carrier protein  (cytosol)
   Genes: Soil745|Soil745.peg.4538

466. MNXR97157_c
   H+ + 1,2-dihexadecanoyl-sn-glycerol 3-phosphate + CTP → Diphosphate + CDP-1,2-dihexadecanoylglycerol  (cytosol)
   Genes: Soil745|Soil745.peg.761

467. MNXR102592_c
   CDP-1,2-dihexadecanoylglycerol + Glycerol 3-phosphate → H+ + CMP + Phosphatidylglycerophosphate (dihexadecanoyl, n-C16:0)  (cytosol)

468. MNXR99097_c
   H2O + Palmitoyl-ACP (n-C16:0ACP) → H+ + Hexadecanoate (n-C16:0) + Acyl carrier protein  (cytosol)
   Genes: Soil745|Soil745.peg.1966

469. MNXR99404_c
   3 H+ + Malonyl-[acyl-carrier protein] + Palmitoyl-ACP (n-C16:0ACP) + 2 Nicotinamide adenine dinucleotide phosphate - reduced → CO2 + H2O + Octadecanoyl-ACP (n-C18:0ACP) + 2 Nicotinamide adenine dinucleotide phosphate + Acyl carrier protein  (cytosol)
   Genes: (Soil745|Soil745.peg.294 and Soil745|Soil745.peg.3751) or (Soil745|Soil745.peg.294 and Soil745|Soil745.peg.4435)

470. MNXR99860_c
   Octadecanoyl-ACP (n-C18:0ACP) + Glycerol 3-phosphate → 1-octadecanoyl-sn-glycerol 3-phosphate + Acyl carrier protein  (cytosol)
   Genes: Soil745|Soil745.peg.1975 or Soil745|Soil745.peg.2839 or Soil745|Soil745.peg.2842

471. MNXR99419_c
   2 H+ + Malonyl-[acyl-carrier protein] + Palmitoyl-ACP (n-C16:0ACP) + Nicotinamide adenine dinucleotide phosphate - reduced → CO2 + H2O + Nicotinamide adenine dinucleotide phosphate + Cis-octadec-11-enoyl-[acyl-carrier protein] (n-C18:1) + Acyl carrier protein  (cytosol)
   Genes: (Soil745|Soil745.peg.294 and Soil745|Soil745.peg.3751) or (Soil745|Soil745.peg.294 and Soil745|Soil745.peg.4435)

472. MNXR99862_c
   Glycerol 3-phosphate + Cis-octadec-11-enoyl-[acyl-carrier protein] (n-C18:1) → 1-octadec-11-enoyl-sn-glycerol 3-phosphate + Acyl carrier protein  (cytosol)
   Genes: Soil745|Soil745.peg.1975 or Soil745|Soil745.peg.2839 or Soil745|Soil745.peg.2842

473. MNXR135846_c
   H2O + 1-octadec-11-enoyl-sn-glycerol 3-phosphate ⇌ 2 H+ + octadecenoate + Glycerol 3-phosphate  (cytosol)
   Genes: Soil745|Soil745.peg.3980

474. MNXR142316_c
   H2O + L 2 Lysophosphatidylethanolamine ⇌ H+ + octadecenoate + Glycerophosphoethanolamine  (cytosol)
   Genes: Soil745|Soil745.peg.3980

475. MNXR141883_c
   H2O + Glycerophosphoethanolamine → H+ + Ethanolamine + Glycerol 3-phosphate  (cytosol)
   Genes: Soil745|Soil745.peg.3403 or Soil745|Soil745.peg.2184 or Soil745|Soil745.peg.3695 or Soil745|Soil745.peg.54

476. MNXR97968_c
   Ethanolamine → Ammonium + Acetaldehyde  (cytosol)
   Genes: Soil745|Soil745.peg.3945 or Soil745|Soil745.peg.3946 or (Soil745|Soil745.peg.3945 and Soil745|Soil745.peg.3946)

477. MNXR95725_c
   H+ + Nicotinamide adenine dinucleotide - reduced + Acetaldehyde → Ethanol + Nicotinamide adenine dinucleotide  (cytosol)
   Genes: Soil745|Soil745.peg.1518 or Soil745|Soil745.peg.3015

478. MNXR96457_c
   Hydrogen peroxide + Ethanol → 2 H2O + Acetaldehyde  (cytosol)
   Genes: Soil745|Soil745.peg.2164

479. MNXR95749_c
   H2O + Acetaldehyde + Nicotinamide adenine dinucleotide → 2 H+ + Nicotinamide adenine dinucleotide - reduced + Acetate  (cytosol)
   Genes: Soil745|Soil745.peg.1538 or Soil745|Soil745.peg.2032 or Soil745|Soil745.peg.3074 or Soil745|Soil745.peg.3665 or Soil745|Soil745.peg.3710

480. MNXR139782_c
   O-Acetyl-L-serine + L-Homocysteine ⇌ H+ + Acetate + L-Cystathionine  (cytosol)
   Genes: Soil745|Soil745.peg.3562

481. MNXR105307_c
   Acetate + ATP ⇌ Diphosphate + acetyl AMP  (cytosol)
   Genes: Soil745|Soil745.peg.802 or Soil745|Soil745.peg.791

482. MNXR105304_c
   Coenzyme A + acetyl AMP ⇌ AMP + Acetyl-CoA  (cytosol)
   Genes: Soil745|Soil745.peg.802 or Soil745|Soil745.peg.791

483. MNXR101347_c
   H2O + Acetyl-CoA + Glyoxylate → H+ + Coenzyme A + L-Malate  (cytosol)
   Genes: Soil745|Soil745.peg.273 or Soil745|Soil745.peg.750

484. MNXR99705_c
   H2O + Fumarate ⇌ L-Malate  (cytosol)
   Genes: Soil745|Soil745.peg.3158 or Soil745|Soil745.peg.367

485. MNXR101440_c
   Ubiquinone-8 + L-Malate → Ubiquinol-8 + Oxaloacetate  (cytosol)
   Genes: Soil745|Soil745.peg.3174

486. MNXR103099_c
   ATP + Oxaloacetate → CO2 + ADP + Phosphoenolpyruvate  (cytosol)
   Genes: Soil745|Soil745.peg.3983

487. MNXR97218_c
   H2O + D-Erythrose 4-phosphate + Phosphoenolpyruvate → 2-Dehydro-3-deoxy-D-arabino-heptonate 7-phosphate + Phosphate  (cytosol)
   Genes: Soil745|Soil745.peg.807

488. MNXR97447_c
   2-Dehydro-3-deoxy-D-arabino-heptonate 7-phosphate → 3-Dehydroquinate + Phosphate  (cytosol)
   Genes: Soil745|Soil745.peg.4561

489. MNXR97449_c
   3-Dehydroquinate → H2O + 3-Dehydroshikimate  (cytosol)
   Genes: Soil745|Soil745.peg.3429 or Soil745|Soil745.peg.5254

490. MNXR97453_c
   3-Dehydroshikimate → H2O + 3,4-Dihydroxybenzoate  (cytosol)

491. MNXR102399_c
   3,4-Dihydroxybenzoate + O2 → 2 H+ + Cis,cis-Butadiene-1,2,4-tricarboxylate  (cytosol)

492. MNXR101765_c
   H+ + Cis,cis-Butadiene-1,2,4-tricarboxylate → 4-Carboxymuconolactone  (cytosol)

493. MNXR94999_c
   H+ + 4-Carboxymuconolactone → CO2 + 5-Oxo-4,5-dihydrofuran-2-acetate  (cytosol)
   Genes: Soil745|Soil745.peg.1387

494. MNXR101766_c
   Mucolactone ⇌ 5-Oxo-4,5-dihydrofuran-2-acetate  (cytosol)

495. MNXR102247_c
   H2O + 5-Oxo-4,5-dihydrofuran-2-acetate → H+ + 3-Oxoadipate  (cytosol)
   Genes: Soil745|Soil745.peg.3073

496. MNXR94940_c
   3-Oxoadipate + Succinyl-CoA → 3-Oxoadipyl-CoA + Succinate  (cytosol)

497. MNXR94967_c
   Coenzyme A + 3-Oxoadipyl-CoA → Acetyl-CoA + Succinyl-CoA  (cytosol)
   Genes: Soil745|Soil745.peg.1069 or Soil745|Soil745.peg.290

498. MNXR102430_c
   Coenzyme A + S-Acetyldihydrolipoamide ⇌ Dihydrolipoamide C8H17NOS2 + Acetyl-CoA  (cytosol)

499. MNXR100066_c
   Dihydrolipoamide C8H17NOS2 + Nicotinamide adenine dinucleotide → H+ + Nicotinamide adenine dinucleotide - reduced + Lipoamide C8H15NOS2  (cytosol)
   Genes: Soil745|Soil745.peg.3787

500. MNXR102427_c
   H+ + Lipoamide C8H15NOS2 + Pyruvate → CO2 + S-Acetyldihydrolipoamide  (cytosol)
   Genes: Soil745|Soil745.peg.341

501. MNXR102429_c
   Lipoamide C8H15NOS2 + 2 Hydroxyethyl ThPP ⇌ Thiamine diphosphate + S-Acetyldihydrolipoamide  (cytosol)
   Genes: Soil745|Soil745.peg.3785 and Soil745|Soil745.peg.3784

502. MNXR104756_c
   H2O + Thiamine diphosphate → H+ + Thiamin monophosphate + Phosphate  (cytosol)
   Genes: Soil745|Soil745.peg.2231

503. MNXR104907_c
   ATP + Thiamin monophosphate → Thiamine diphosphate + ADP  (cytosol)

504. MNXR142260_c
   Lipoamide C8H15NOS2 + 2 Methyl 1 hydroxypropyl TPP ⇌ Thiamine diphosphate + S 2 Methylpropionyl dihydrolipoamide  (cytosol)
   Genes: Soil745|Soil745.peg.341 or Soil745|Soil745.peg.3396 or (Soil745|Soil745.peg.4166 and Soil745|Soil745.peg.3395) or Soil745|Soil745.peg.342 or Soil745|Soil745.peg.4165

505. MNXR102421_c
   Thiamine diphosphate + Acetaldehyde ⇌ 2 Hydroxyethyl ThPP  (cytosol)
   Genes: Soil745|Soil745.peg.185

506. MNXR107912_c
   Thiamine diphosphate + ALCTT ⇌ 2 Hydroxyethyl ThPP + Pyruvate  (cytosol)
   Genes: Soil745|Soil745.peg.663 and Soil745|Soil745.peg.662

507. MNXR134462_c
   2-Oxobutanoate + 2 Hydroxyethyl ThPP ⇌ 2 Aceto 2 hydroxybutanoate + Thiamine diphosphate  (cytosol)
   Genes: Soil745|Soil745.peg.662 and Soil745|Soil745.peg.663

508. MNXR134507_c
   2 Aceto 2 hydroxybutanoate ⇌ R 3 Hydroxy 3 methyl 2 oxopentanoate  (cytosol)
   Genes: Soil745|Soil745.peg.661

509. MNXR134506_c
   2 3 Dihydroxy 3 methylvalerate + Nicotinamide adenine dinucleotide phosphate ⇌ H+ + R 3 Hydroxy 3 methyl 2 oxopentanoate + Nicotinamide adenine dinucleotide phosphate - reduced  (cytosol)
   Genes: Soil745|Soil745.peg.661

510. MNXR100903_c
   (S)-2-Aceto-2-hydroxybutanoate ⇌ R 3 Hydroxy 3 methyl 2 oxopentanoate  (cytosol)
   Genes: Soil745|Soil745.peg.661

511. MNXR100905_c
   (R)-2,3-Dihydroxy-3-methylpentanoate + Nicotinamide adenine dinucleotide phosphate ⇌ H+ + R 3 Hydroxy 3 methyl 2 oxopentanoate + Nicotinamide adenine dinucleotide phosphate - reduced  (cytosol)
   Genes: Soil745|Soil745.peg.661

512. MNXR105357_c
   Lipoamide C8H15NOS2 + 3 Carboxy 1 hydroxypropyl ThPP ⇌ Thiamine diphosphate + S Succinyldihydrolipoamide  (cytosol)
   Genes: Soil745|Soil745.peg.1370

513. MNXR142263_c
   H+ + Thiamine diphosphate + (S)-3-Methyl-2-oxopentanoate → CO2 + 2 Methyl 1 hydroxybutyl TPP  (cytosol)
   Genes: Soil745|Soil745.peg.342 or Soil745|Soil745.peg.4165 or (Soil745|Soil745.peg.3395 and Soil745|Soil745.peg.4166) or Soil745|Soil745.peg.3396 or Soil745|Soil745.peg.341

514. MNXR142264_c
   Lipoamide C8H15NOS2 + 2 Methyl 1 hydroxybutyl TPP ⇌ Thiamine diphosphate + S 2 Methylbutanoyl dihydrolipoamide E  (cytosol)
   Genes: Soil745|Soil745.peg.4166 or Soil745|Soil745.peg.341 or (Soil745|Soil745.peg.3396 and Soil745|Soil745.peg.4165) or Soil745|Soil745.peg.342 or Soil745|Soil745.peg.3395

515. MNXR142262_c
   Lipoamide C8H15NOS2 + 3 Methyl 1 hydroxybutyl TPP ⇌ S 3 Methylbutanoyl dihydrolipoamide E + Thiamine diphosphate  (cytosol)
   Genes: Soil745|Soil745.peg.3395 or Soil745|Soil745.peg.4165 or (Soil745|Soil745.peg.342 and Soil745|Soil745.peg.3396) or Soil745|Soil745.peg.341 or Soil745|Soil745.peg.4166

516. MNXR142209_c
   Dihydrolipoamide C8H17NOS2 + Isovaleryl-CoA ⇌ Coenzyme A + S 3 Methylbutanoyl dihydrolipoamide E  (cytosol)
   Genes: Soil745|Soil745.peg.343 or Soil745|Soil745.peg.3394

517. MNXR107132_c
   4-Methyl-2-oxopentanoate + Enzyme N6-(lipoyl)lysine ⇌ CO2 + S 3 Methylbutanoyl dihydrolipoamide E  (cytosol)
   Genes: Soil745|Soil745.peg.3396 or Soil745|Soil745.peg.4166 or Soil745|Soil745.peg.342 or Soil745|Soil745.peg.3785 or Soil745|Soil745.peg.3395 or Soil745|Soil745.peg.4165 or Soil745|Soil745.peg.1773

518. MNXR108654_c
   Isovaleryl-CoA + Enzyme N6-(dihydrolipoyl)lysine ⇌ Coenzyme A + S 3 Methylbutanoyl dihydrolipoamide E  (cytosol)
   Genes: Soil745|Soil745.peg.3786 or Soil745|Soil745.peg.343 or Soil745|Soil745.peg.3394

519. MNXR138867_c
   Thiamin + ATP ⇌ H+ + AMP + Thiamine diphosphate  (cytosol)
   Genes: Soil745|Soil745.peg.2850

520. MNXR102428_c
   H+ + Pyruvate + Thiamine diphosphate → CO2 + 2 Hydroxyethyl ThPP  (cytosol)
   Genes: Soil745|Soil745.peg.185 or (Soil745|Soil745.peg.663 and Soil745|Soil745.peg.662) or (Soil745|Soil745.peg.3784 and Soil745|Soil745.peg.3785)

521. MNXR117600_c
   2 2 Hydroxyethyl ThPP + a [pyruvate dehydrogenase E2 protein] N6-lipoyl-L-lysine → Thiamine diphosphate + a [pyruvate dehydrogenase E2 protein] N6-S-acetyldihydrolipoyl-L-lysine  (cytosol)
   Genes: Soil745|Soil745.peg.341 or Soil745|Soil745.peg.3784 or Soil745|Soil745.peg.342 or Soil745|Soil745.peg.3785 or Soil745|Soil745.peg.3395 or Soil745|Soil745.peg.4165

522. MNXR142259_c
   H+ + 3-Methyl-2-oxobutanoate + Thiamine diphosphate → CO2 + 2 Methyl 1 hydroxypropyl TPP  (cytosol)
   Genes: Soil745|Soil745.peg.3395 or Soil745|Soil745.peg.342 or (Soil745|Soil745.peg.4165 and Soil745|Soil745.peg.4166) or Soil745|Soil745.peg.3396 or Soil745|Soil745.peg.341

523. MNXR142261_c
   H+ + Thiamine diphosphate + 4-Methyl-2-oxopentanoate → CO2 + 3 Methyl 1 hydroxybutyl TPP  (cytosol)
   Genes: Soil745|Soil745.peg.341 or Soil745|Soil745.peg.3396 or (Soil745|Soil745.peg.4166 and Soil745|Soil745.peg.4165) or Soil745|Soil745.peg.342 or Soil745|Soil745.peg.3395

524. MNXR105310_c
   H+ + 2-Oxoglutarate + Thiamine diphosphate → CO2 + 3 Carboxy 1 hydroxypropyl ThPP  (cytosol)
   Genes: Soil745|Soil745.peg.1370

525. MNXR95883_c
   (S)-2-Acetolactate + Thiamine diphosphate ⇌ 2 2 Hydroxyethyl ThPP + Pyruvate  (cytosol)
   Genes: Soil745|Soil745.peg.663 or Soil745|Soil745.peg.662

526. MNXR95215_c
   2-Oxobutanoate + 2 2 Hydroxyethyl ThPP ⇌ (S)-2-Aceto-2-hydroxybutanoate + Thiamine diphosphate  (cytosol)
   Genes: Soil745|Soil745.peg.663 or Soil745|Soil745.peg.662

527. MNXR101698_c
   Thiamine diphosphate + 4-Methyl-2-oxopentanoate → CO2 + 3-Methyl-1-hydroxybutyl-ThPP  (cytosol)
   Genes: Soil745|Soil745.peg.3396 or Soil745|Soil745.peg.4166 or Soil745|Soil745.peg.342 or Soil745|Soil745.peg.3785 or Soil745|Soil745.peg.3395 or Soil745|Soil745.peg.4165 or Soil745|Soil745.peg.1773

528. MNXR111209_c
   3-Methyl-1-hydroxybutyl-ThPP + Enzyme N6-(lipoyl)lysine → S 3 Methylbutanoyl dihydrolipoamide E + Thiamine diphosphate  (cytosol)
   Genes: Soil745|Soil745.peg.3396 or Soil745|Soil745.peg.4166 or Soil745|Soil745.peg.342 or Soil745|Soil745.peg.3785 or Soil745|Soil745.peg.3395 or Soil745|Soil745.peg.4165 or Soil745|Soil745.peg.1773

529. MNXR101697_c
   Thiamine diphosphate + (S)-3-Methyl-2-oxopentanoate → CO2 + 2-Methyl-1-hydroxybutyl-ThPP  (cytosol)
   Genes: Soil745|Soil745.peg.3396 or Soil745|Soil745.peg.4166 or Soil745|Soil745.peg.342 or Soil745|Soil745.peg.3785 or Soil745|Soil745.peg.3395 or Soil745|Soil745.peg.4165 or Soil745|Soil745.peg.1773

530. MNXR111210_c
   2-Methyl-1-hydroxybutyl-ThPP + Enzyme N6-(lipoyl)lysine → Thiamine diphosphate + S 2 Methylbutanoyl dihydrolipoamide E  (cytosol)
   Genes: Soil745|Soil745.peg.3396 or Soil745|Soil745.peg.4166 or Soil745|Soil745.peg.342 or Soil745|Soil745.peg.3785 or Soil745|Soil745.peg.3395 or Soil745|Soil745.peg.4165 or Soil745|Soil745.peg.1773

531. MNXR114300_c
   2-Oxobutanoate + Thiamine diphosphate ⇌ CO2 + 2-(alpha-Hydroxypropyl)thiamine diphosphate  (cytosol)
   Genes: Soil745|Soil745.peg.3396 or Soil745|Soil745.peg.4166 or Soil745|Soil745.peg.342 or Soil745|Soil745.peg.3785 or Soil745|Soil745.peg.3395 or Soil745|Soil745.peg.4165 or Soil745|Soil745.peg.1773

532. MNXR114301_c
   2-(alpha-Hydroxypropyl)thiamine diphosphate + Enzyme N6-(lipoyl)lysine ⇌ Enzyme N6-(S-propyldihydrolipoyl)lysine + Thiamine diphosphate  (cytosol)
   Genes: Soil745|Soil745.peg.3396 or Soil745|Soil745.peg.4166 or Soil745|Soil745.peg.342 or Soil745|Soil745.peg.3785 or Soil745|Soil745.peg.3395 or Soil745|Soil745.peg.4165 or Soil745|Soil745.peg.1773

533. MNXR114302_c
   Propanoyl-CoA + Enzyme N6-(dihydrolipoyl)lysine ⇌ Coenzyme A + Enzyme N6-(S-propyldihydrolipoyl)lysine  (cytosol)
   Genes: Soil745|Soil745.peg.3786 or Soil745|Soil745.peg.343 or Soil745|Soil745.peg.3394

534. MNXR135216_c
   Dihydrolipoamide C8H17NOS2 + 2-Methylbutanoyl-CoA ⇌ Coenzyme A + S 2 Methylbutanoyl dihydrolipoamide E  (cytosol)
   Genes: Soil745|Soil745.peg.343 or Soil745|Soil745.peg.3394

535. MNXR108002_c
   (S)-2-Methylbutanoyl-CoA + Enzyme N6-(dihydrolipoyl)lysine ⇌ Coenzyme A + S 2 Methylbutanoyl dihydrolipoamide E  (cytosol)
   Genes: Soil745|Soil745.peg.3786 or Soil745|Soil745.peg.343 or Soil745|Soil745.peg.3394

536. MNXR108745_c
   (S)-3-Methyl-2-oxopentanoate + Enzyme N6-(lipoyl)lysine ⇌ CO2 + S 2 Methylbutanoyl dihydrolipoamide E  (cytosol)
   Genes: Soil745|Soil745.peg.3396 or Soil745|Soil745.peg.4166 or Soil745|Soil745.peg.342 or Soil745|Soil745.peg.3785 or Soil745|Soil745.peg.3395 or Soil745|Soil745.peg.4165 or Soil745|Soil745.peg.1773

537. MNXR102515_c
   H+ + Coenzyme A + Pyruvate + Flavodoxin (oxidized) - obsolete → CO2 + Acetyl-CoA + Flavodoxin (reduced) - obsolete  (cytosol)
   Genes: Soil745|Soil745.peg.309

538. MNXR104275_c
   Acetyl-CoA + L-Serine → Coenzyme A + O-Acetyl-L-serine  (cytosol)
   Genes: Soil745|Soil745.peg.554 or Soil745|Soil745.peg.4828

539. MNXR95636_c
   Thiosulfate + O-Acetyl-L-serine + Reduced thioredoxin → H+ + Sulfite + Oxidized thioredoxin + Acetate + L-Cysteine  (cytosol)
   Genes: Soil745|Soil745.peg.4945 or Soil745|Soil745.peg.396

540. MNXR138033_c
   H+ + Thiosulfate + O Acetyl L homoserine C6H11NO4 + 2 Reduced thioredoxin ⇌ 3 Sulfite + 2 Oxidized thioredoxin + Acetate + L-Homocysteine  (cytosol)
   Genes: Soil745|Soil745.peg.366 or Soil745|Soil745.peg.3561 or Soil745|Soil745.peg.365 or Soil745|Soil745.peg.2269

541. MNXR113515_c
   Thiosulfate + 2 a menaquinol ⇌ 3 Sulfite + 2 a menaquinone + hydrogen sulfide  (cytosol)
   Genes: Soil745|Soil745.peg.1731 or Soil745|Soil745.peg.3121 or Soil745|Soil745.peg.4130

542. MNXR110957_c
   O-Phospho-L-serine + hydrogen sulfide → L-Cysteine + Phosphate  (cytosol)
   Genes: Soil745|Soil745.peg.3562 or Soil745|Soil745.peg.4945 or Soil745|Soil745.peg.396